Cardiolipin Biosynthesis CL(i-12:0/i-22:0/a-21:0/i-14:0) (SMP0054374, PW055282)

Organism: Homo sapiens
Category: Disease

Description:
Cardiolipin (CL) is an important component of the inner mitochondrial membrane where it constitutes about 20% of the total lipid composition. It is essential for the optimal function of numerous enzymes that are involved in mitochondrial energy metabolism. (Wikipedia) Cardiolipin biosynthesis occurs mainly in the mitochondria, but there also exists an alternative synthesis route for CDP-diacylglycerol that takes place in the endoplasmic reticulum. This second route may supplement this pathway. All membrane-localized enzymes are coloured dark green in the image. First, dihydroxyacetone phosphate (or glycerone phosphate) from glycolysis is used by the cytosolic enzyme glycerol-3-phosphate dehydrogenase [NAD(+)] to synthesize sn-glycerol 3-phosphate. Second, the mitochondrial outer membrane enzyme glycerol-3-phosphate acyltransferase esterifies an acyl-group to the sn-1 position of sn-glycerol 3-phosphate to form 1-acyl-sn-glycerol 3-phosphate (lysophosphatidic acid or LPA). Third, the enzyme 1-acyl-sn-glycerol-3-phosphate acyltransferase converts LPA into phosphatidic acid (PA or 1,2-diacyl-sn-glycerol 3-phosphate) by esterifying an acyl-group to the sn-2 position of the glycerol backbone. PA is then transferred to the inner mitochondrial membrane to continue cardiolipin synthesis. Fourth, magnesium-dependent phosphatidate cytidylyltransferase catalyzes the conversion of PA into CDP-diacylglycerol. Fifth, CDP-diacylglycerol--glycerol-3-phosphate 3-phosphatidyltransferase synthesizes phosphatidylglycerophosphate (PGP). Sixth, phosphatidylglycerophosphatase and protein-tyrosine phosphatase dephosphorylates PGP to form phosphatidylglycerol (PG). Last, cardiolipin synthase catalyzes the synthesis of cardiolipin by transferring a phosphatidyl group from a second CDP-diacylglycerol to PG. It requires a divalent metal cation cofactor. Newly synthesized cardiolipins undergo remodeling, a process carried out by the enzyme tafazzin. A mutated tafazzin gene disrupts this post-synthetic remodeling and causes Barth syndrome (BTHS), an X-linked human disease (PMID: 16973164). BTHS patients seem to lack acyl specificity and consequently, many potential cardiolipin species can exist (PMID: 16226238).

Proteins:
Phosphatidate cytidylyltransferase 2 (CDS2, O95674); Cardiolipin synthase (CRLS1, Q9UJA2); CDP-diacylglycerol--glycerol-3-phosphate 3-phosphatidyltransferase, mitochondrial (PGS1, Q32NB8); Glycerol-3-phosphate acyltransferase 1, mitochondrial (GPAM, Q9HCL2); Glycerol-3-phosphate dehydrogenase [NAD(+)], cytoplasmic (GPD1, P21695); Phosphatidylglycerophosphatase and protein-tyrosine phosphatase 1 (PTPMT1, Q8WUK0); 1-acyl-sn-glycerol-3-phosphate acyltransferase epsilon (AGPAT5, Q9NUQ2)

Metabolites:
CDP-DG(a-21:0/i-14:0); CDP-DG(i-12:0/i-22:0); CL(i-12:0/i-22:0/a-21:0/i-14:0); Coenzyme A; Cytidine monophosphate; Cytidine triphosphate; Dihydroxyacetone phosphate; Glycerol 3-phosphate; Hydrogen Ion; Isodocosanoyl-CoA; Isododecanoyl-CoA; LPA(i-12:0/0:0); NAD; NADH; PA(i-12:0/i-22:0); PG(i-12:0/i-22:0); PGP(i-12:0/i-22:0); Phosphate; Pyrophosphate; Water

Reactions:
1. NADH + Dihydroxyacetone phosphate + Hydrogen Ion => NAD + Glycerol 3-phosphate; catalysed by Glycerol-3-phosphate dehydrogenase [NAD(+)], cytoplasmic (GPD1)
2. Isododecanoyl-CoA + Glycerol 3-phosphate => Coenzyme A + LPA(i-12:0/0:0); catalysed by Glycerol-3-phosphate acyltransferase 1, mitochondrial (GPAM)
3. LPA(i-12:0/0:0) + Isodocosanoyl-CoA => Coenzyme A + PA(i-12:0/i-22:0); catalysed by 1-acyl-sn-glycerol-3-phosphate acyltransferase epsilon (AGPAT5)
4. PA(i-12:0/i-22:0) + Cytidine triphosphate => CDP-DG(i-12:0/i-22:0) + Pyrophosphate; catalysed by Phosphatidate cytidylyltransferase 2 (CDS2); EC 2.7.7.41
5. CDP-DG(i-12:0/i-22:0) + Glycerol 3-phosphate => Cytidine monophosphate + PGP(i-12:0/i-22:0); catalysed by CDP-diacylglycerol--glycerol-3-phosphate 3-phosphatidyltransferase, mitochondrial (PGS1); EC 2.7.8.5
6. Water + PGP(i-12:0/i-22:0) => PG(i-12:0/i-22:0) + Phosphate; catalysed by Phosphatidylglycerophosphatase and protein-tyrosine phosphatase 1 (PTPMT1)
7. PG(i-12:0/i-22:0) + CDP-DG(a-21:0/i-14:0) => Cytidine monophosphate + CL(i-12:0/i-22:0/a-21:0/i-14:0); catalysed by Cardiolipin synthase (CRLS1)

Linked pathways:
Glycolysis via Dihydroxyacetone phosphate

References:
PMID 16678169, PMID 21173190, PMID 22409430, PMID 18238778, PMID 16460752, PMID 24549054, PMID 7772607, PMID 14702039, PMID 17974005